Tetracycline biosynthesis in Arthrobacter aurescens (strain TC1)
Subsystem of Path2Models BMID000000140668, a genome-scale metabolic model of Arthrobacter aurescens (strain TC1). It holds 1 reaction and 3 genes.
The model assigns no subsystems; reactions are grouped by the KEGG pathway of their KEGG reaction, so a group may be only a fragment of its pathway. Arrows are two-way because the pipeline did not curate directions.

reaction | equation | compartment | EC | gene rule | PMID
MNXR358_i: Acetyl-CoA:carbon-dioxide ligase (ADP-forming) | H(+) + malonyl-CoA(5-) + ADP + phosphate <-> acetyl-CoA(4-) + ATP + bicarbonate | intracellular | 6.4.1.2 | AAur_0054 or AAur_1410 or AAur_1529 | -

Genes: AAur_0054, AAur_1410, AAur_1529